A KEGG organism pathway
Organism: Sphingomonas donggukensis (Prokaryotes > Bacteria > Alphaproteobacteria > Sphingomonas)
The steps and any description are KEGG's general ones. This genome's genes are matched to them by orthology.

Reaction sequence 1
1. D-Fructose 6-phosphate => D-Glucosamine 6-phosphate. L-Glutamine + D-Fructose 6-phosphate <=> L-Glutamate + D-Glucosamine 6-phosphate (R00768, EC 2.6.1.16). Catalysed by glutamine---fructose-6-phosphate transaminase (isomerizing): glmS (M9980_07020).
2. D-Glucosamine 6-phosphate => alpha-D-Glucosamine 1-phosphate. alpha-D-Glucosamine 1-phosphate <=> D-Glucosamine 6-phosphate (R02060, EC 5.4.2.10). Catalysed by phosphoglucosamine mutase: glmM (M9980_12870).
3. alpha-D-Glucosamine 1-phosphate => N-Acetyl-alpha-D-glucosamine 1-phosphate. Acetyl-CoA + alpha-D-Glucosamine 1-phosphate <=> CoA + N-Acetyl-alpha-D-glucosamine 1-phosphate (R05332, EC 2.3.1.157). Catalysed by bifunctional UDP-N-acetylglucosamine pyrophosphorylase / glucosamine-1-phosphate N-acetyltransferase: glmU (M9980_07030).
4. N-Acetyl-alpha-D-glucosamine 1-phosphate => UDP-N-acetyl-alpha-D-glucosamine. UTP + N-Acetyl-alpha-D-glucosamine 1-phosphate <=> Diphosphate + UDP-N-acetyl-alpha-D-glucosamine (R00416, EC 2.7.7.23). Catalysed by bifunctional UDP-N-acetylglucosamine pyrophosphorylase / glucosamine-1-phosphate N-acetyltransferase: glmU.
5. UDP-N-acetyl-alpha-D-glucosamine => UDP-N-acetyl-3-(1-carboxyvinyl)-D-glucosamine. Phosphoenolpyruvate + UDP-N-acetyl-alpha-D-glucosamine <=> UDP-N-acetyl-3-(1-carboxyvinyl)-D-glucosamine + Orthophosphate (R00660, EC 2.5.1.7). Catalysed by UDP-N-acetylglucosamine 1-carboxyvinyltransferase: murA (M9980_12440).
6. UDP-N-acetyl-3-(1-carboxyvinyl)-D-glucosamine => UDP-N-acetylmuramate. UDP-N-acetylmuramate + NAD+ <=> UDP-N-acetyl-3-(1-carboxyvinyl)-D-glucosamine + NADH + H+ (R03191, EC 1.3.1.98). Catalysed by UDP-N-acetylmuramate dehydrogenase: murB (M9980_06905). Alternatively: UDP-N-acetylmuramate + NADP+ <=> UDP-N-acetyl-3-(1-carboxyvinyl)-D-glucosamine + NADPH + H+ (R03192, EC 1.3.1.98). Catalysed by UDP-N-acetylmuramate dehydrogenase: murB.

Reaction sequence 2
1. D-Fructose 6-phosphate <=> D-Mannose 6-phosphate. D-Mannose 6-phosphate <=> D-Fructose 6-phosphate (R00772, EC 5.3.1.8). Catalysed by mannose-6-phosphate isomerase: M9980_09365; mannose-1-phosphate guanylyltransferase / mannose-6-phosphate isomerase: M9980_00610.
2. D-Mannose 6-phosphate <=> D-Mannose 1-phosphate (R01818, EC 5.4.2.8). Catalysed by phosphomannomutase: M9980_10230.
3. D-Mannose 1-phosphate => GDP-mannose. GTP + D-Mannose 1-phosphate <=> Diphosphate + GDP-mannose (R00885, EC 2.7.7.13). Catalysed by mannose-1-phosphate guanylyltransferase / mannose-6-phosphate isomerase: M9980_00610.

Reaction sequence 3
1. UDP-glucose => UDP-glucuronate. UDP-glucose + H2O + 2 NAD+ <=> UDP-glucuronate + 2 NADH + 2 H+ (R00286, EC 1.1.1.22). Catalysed by UDPglucose 6-dehydrogenase: M9980_07770.
2. UDP-glucuronate <=> UDP-D-galacturonate (R01385, EC 5.1.3.6). Catalysed by UDP-glucuronate 4-epimerase: M9980_07645.

Reaction sequence 4
1. UDP-N-acetyl-alpha-D-glucosamine <=> UDP-N-acetyl-D-mannosamine (R00420, EC 5.1.3.14). Catalysed by UDP-N-acetylglucosamine 2-epimerase (non-hydrolysing): wecB (M9980_07525).
2. UDP-N-acetyl-D-mannosamine => UDP-N-acetyl-D-mannosaminouronate. UDP-N-acetyl-D-mannosamine + 2 NAD+ + H2O <=> UDP-N-acetyl-D-mannosaminouronate + 2 NADH + 2 H+ (R03317, EC 1.1.1.336). Catalysed by UDP-N-acetyl-D-mannosaminuronic acid dehydrogenase: wecC (M9980_07520).

Reaction sequence 5 (genes listed for only part of it)
1. alpha-D-Glucose => alpha-D-Glucose 6-phosphate. ATP + alpha-D-Glucose <=> ADP + alpha-D-Glucose 6-phosphate (R01786, EC 2.7.1.2). Catalysed by glucokinase: glk (M9980_04260).
2. alpha-D-Glucose 6-phosphate => D-Glucose 1-phosphate. Reaction R00959. No gene is listed for this step.
3. D-Glucose 1-phosphate => UDP-glucose. UTP + D-Glucose 1-phosphate <=> Diphosphate + UDP-glucose (R00289, EC 2.7.7.9). Catalysed by UTP--glucose-1-phosphate uridylyltransferase: galU (M9980_07510).

Reaction sequence 6 (genes listed for only part of it)
1. UDP-N-acetyl-alpha-D-glucosamine => UDP-N-acetyl-2-amino-2-deoxy-D-glucuronate. UDP-N-acetyl-alpha-D-glucosamine + 2 NAD+ + H2O <=> UDP-N-acetyl-2-amino-2-deoxy-D-glucuronate + 2 NADH + 2 H+ (R00421, EC 1.1.1.136). Catalysed by UDP-N-acetyl-D-glucosamine/UDP-N-acetyl-D-galactosamine dehydrogenase: M9980_07640.
2. UDP-N-acetyl-2-amino-2-deoxy-D-glucuronate <=> UDP-N-acetyl-D-galactosaminuronic acid. Reaction R08706. No gene is listed for this step.
3. From the substrate of step 1: UDP-N-acetyl-alpha-D-glucosamine <=> UDP-N-acetyl-D-galactosamine. Reaction R00418. No gene is listed for this step.
4. UDP-N-acetyl-D-galactosamine => UDP-N-acetyl-D-galactosaminuronic acid. UDP-N-acetyl-D-galactosamine + 2 NAD+ + H2O <=> UDP-N-acetyl-D-galactosaminuronic acid + 2 NADH + 2 H+ (R06894, EC 1.1.1.-). Catalysed by UDP-N-acetyl-D-glucosamine/UDP-N-acetyl-D-galactosamine dehydrogenase: M9980_07640.

Reaction sequence 7 (genes listed for only part of it)
1. 1,6-Anhydro-N-acetyl-beta-muramate => N-Acetylmuramic acid 6-phosphate. Reaction R12755. No gene is listed for this step.
2. N-Acetylmuramic acid 6-phosphate => N-Acetylmuramate. Reaction R11785. No gene is listed for this step.
3. N-Acetylmuramate => N-Acetylmuramic acid alpha-1-phosphate. N-Acetylmuramate + ATP <=> N-Acetylmuramic acid alpha-1-phosphate + ADP (R11024, EC 2.7.1.221). Catalysed by N-acetylmuramate 1-kinase: M9980_03530.
4. N-Acetylmuramic acid alpha-1-phosphate => UDP-N-acetylmuramate. N-Acetylmuramic acid alpha-1-phosphate + UTP <=> UDP-N-acetylmuramate + Diphosphate (R11025, EC 2.7.7.99). Catalysed by N-acetyl-alpha-D-muramate 1-phosphate uridylyltransferase: M9980_03535.

Further reactions
- UDP-glucose <=> UDP-alpha-D-galactose (R00291, EC 5.1.3.2). Catalysed by UDP-glucose 4-epimerase: galE (M9980_13460).
- alpha-D-Glucose 6-phosphate <=> D-Fructose 6-phosphate (R13199, EC 5.3.1.9). Catalysed by glucose-6-phosphate isomerase: pgi (M9980_12280).
- N-Acetyl-D-glucosamine => N-Acetyl-alpha-D-glucosamine 1-phosphate. N-Acetyl-D-glucosamine + ATP <=> N-Acetyl-alpha-D-glucosamine 1-phosphate + ADP (R08968, EC 2.7.1.162, 2.7.1.-). Catalysed by N-acetylmuramate 1-kinase: M9980_03530.
- D-Fructose => D-Fructose 6-phosphate. ATP + D-Fructose <=> ADP + D-Fructose 6-phosphate (R00760, EC 2.7.1.4). Catalysed by fructokinase: M9980_10730.

The pathway described above: Biosynthesis of nucleotide sugars - Sphingomonas donggukensis
KEGG pathway sdon01250
Class: Pathway map

Modules complete in this genome
- UDP-GlcNAc biosynthesis, prokaryotes, Fru-6P => UDP-GlcNAc (M00909)
- UDP-MurNAc biosynthesis, Fru-6P => UDP-MurNAc (M00995)
- UDP-GlcA/GalA biosynthesis, UDP-Glc => UDP-GlcA => UDP-GalA (M00999)
- UDP-ManNAcA biosynthesis, UDP-GlcNAc => UDP-ManNAcA (M01014)
- GDP-Man biosynthesis, Fru-6P => GDP-Man (M01000)
